AGORA2 Clostridium perfringens NCTC 8239: Glycolysis/gluconeogenesis
Organism: Clostridium perfringens NCTC 8239
36 reactions and 61 genes.

1. 6-phospho-beta-glucosidase (6PHBG), EC 3.2.1.86
   H2O + Salicin 6-phosphate → 2-(Hydroxymethyl)phenol + D-Glucose 6-phosphate  (cytosol)
   Genes: WP_004459164.1

2. alpha-D-Glucose 6-phosphate ketol-isomerase (G6PI), EC 5.3.1.9
   D-Glucose 6-phosphate ⇌ beta-D-glucose 6-phosphate  (cytosol)
   Genes: WP_003462349.1 or AC7_RS06725

3. beta-D-Glucose 6-phosphate ketol-isomerase (G6PI3), EC 5.3.1.9
   beta-D-glucose 6-phosphate ⇌ D-Fructose 6-phosphate  (cytosol)
   Genes: WP_003462349.1 or AC7_RS06725

4. Phosphofructokinase (PFK), EC 2.7.1.11
   ATP + D-Fructose 6-phosphate → ADP + D-Fructose 1,6-bisphosphate + H+  (cytosol)
   Genes: (WP_003472775.1 or AC7_RS05640 or AC7_RS12140 or WP_004459418.1) or (AC7_RS11725 or WP_003472595.1)

5. Fructose-Bisphosphate Aldolase (FBA), EC 4.1.2.13
   D-Fructose 1,6-bisphosphate ⇌ Dihydroxyacetone phosphate + Glyceraldehyde 3-phosphate  (cytosol)
   Genes: AC7_RS11775

6. Triose-Phosphate Isomerase (TPI), EC 5.3.1.1
   Dihydroxyacetone phosphate ⇌ Glyceraldehyde 3-phosphate  (cytosol)
   Genes: AC7_RS13815

7. glyceraldehyde-3-phosphate dehydrogenase (NADP+) irreversible (D_GLY3PRi)
   Glyceraldehyde 3-phosphate + H2O + NADP+ → 3-Phospho-D-glycerate + 2 H+ + NADPH  (cytosol)
   Genes: AC7_RS12455

8. Phosphoglycerate Kinase (PGK), EC 2.7.2.3
   3-Phospho-D-glycerate + ATP ⇌ 3-Phospho-D-glyceroyl phosphate + ADP  (cytosol)
   Genes: (AC7_RS13810 or I6G60_RS08860 [WP_003450483.1]) or (WP_004459180.1 or AC7_RS06280)

9. Acylphosphatase (ACYP), EC 3.6.1.7
   3-Phospho-D-glyceroyl phosphate + H2O → 3-Phospho-D-glycerate + H+ + phosphate  (cytosol)
   Genes: AC7_RS00930

10. Phosphoglycerate Mutase (PGM), EC 5.4.2.1, 5.4.2.11, 5.4.2.12
   D-Glycerate 2-phosphate ⇌ 3-Phospho-D-glycerate  (cytosol)
   Genes: WP_003472998.1 or (WP_003460356.1 or AC7_RS13820)

11. Glyceraldehyde-3-Phosphate Dehydrogenase (GAPD), EC 1.2.1.12, 1.2.1.59
   Glyceraldehyde 3-phosphate + NAD+ + phosphate ⇌ 3-Phospho-D-glyceroyl phosphate + H+ + NADH  (cytosol)
   Genes: AC7_RS13805

12. Fructose-Bisphosphatase (FBP), EC 3.1.3.11
   D-Fructose 1,6-bisphosphate + H2O → D-Fructose 6-phosphate + phosphate  (cytosol)
   Genes: WP_003470762.1 or WP_034833140.1 or WP_003472225.1 or AC7_RS10170 or AC7_RS04470 or WP_004458809.1

13. Glucose-6-Phosphate Isomerase (PGI), EC 5.3.1.9
   D-Glucose 6-phosphate ⇌ D-Fructose 6-phosphate  (cytosol)
   Genes: WP_003462349.1 or AC7_RS06725

14. Phosphoglucomutase (PGMT), EC 5.4.2.2, 5.4.2.5, 5.4.2.8
   D-Glucose 1-phosphate ⇌ D-Glucose 6-phosphate  (cytosol)
   Genes: WP_003470603.1

15. Salicin 6 phosphate glucohydrolase (6PHBG2), EC 3.2.1.86
   H2O + Salicin 6-phosphate → 2-(Hydroxymethyl)phenol + beta-D-glucose 6-phosphate  (cytosol)
   Genes: WP_004459164.1 or WP_004459164.1

16. Arbutin 6-phosphate glucohydrolase (AB6PGH), EC 3.2.1.86
   Arbutin 6-phosphate + H2O → D-Glucose 6-phosphate + Hydroquinone  (cytosol)
   Genes: WP_004459164.1

17. Arbutin 6-phosphate glucohydrolase (AB6PGH2), EC 3.2.1.86
   Arbutin 6-phosphate + H2O → beta-D-glucose 6-phosphate + Hydroquinone  (cytosol)
   Genes: WP_004459164.1 or WP_004459164.1

18. alcohol dehydrogenase (ethanol) (ALCD2x), EC 1.1.1.1, 1.1.1.71
   Ethanol + NAD+ ⇌ Acetaldehyde + H+ + NADH  (cytosol)
   Genes: (yiaY [WP_003455491.1] or I6G60_RS11990 [WP_003455712.1] or WP_003474541.1 or I6G60_RS01060 [WP_003459942.1] or AC7_RS05180 or AC7_RS11055) or (WP_003474541.1 or I6G60_RS11990 [WP_003455712.1] or yiaY [WP_003455491.1] or AC7_RS11055 or AC7_RS05180 or I6G60_RS01060 [WP_003459942.1])

19. Aldehyde Dehydrogenase (Acetaldehyde, NAD) (ALDD2x), EC 1.2.1.3, 1.2.1.5
   Acetaldehyde + H2O + NAD+ → Acetate + 2 H+ + NADH  (cytosol)
   Genes: WP_004459312.1 or AC7_RS06505

20. Acetyl Coenzyme A Synthetase (ACS), EC 6.2.1.1
   Acetate + ATP + CoA → Acetyl-CoA + AMP + Diphosphate  (cytosol)

21. 6-phospho-beta-glucosidase (BGLA1), EC 3.2.1.86
   6-Phospho-beta-D-glucosyl-(1,4)-D-glucose + H2O → D-Glucose 6-phosphate + D-glucose  (cytosol)
   Genes: WP_004459164.1 or WP_004459164.1

22. aldose 1-epimerase (glucose), reversible (GALM1r), EC 5.1.3.3
   beta D-glucose ⇌ D-glucose  (cytosol)
   Genes: AC7_RS11745

23. Hexokinase (D-Glucose:ATP) (HEX1), EC 2.7.1.1, 2.7.1.2
   ATP + D-glucose → ADP + D-Glucose 6-phosphate + H+  (cytosol)
   Genes: I6G60_RS01080 [WP_003459920.1]

24. Enolase (ENO), EC 4.2.1.11
   D-Glycerate 2-phosphate ⇌ H2O + Phosphoenolpyruvate  (cytosol)
   Genes: AC7_RS13830 or eno [WP_003460354.1]

25. Pyruvate Kinase (PYK), EC 2.7.1.40
   ADP + H+ + Phosphoenolpyruvate → ATP + Pyruvate  (cytosol)
   Genes: AC7_RS05635 or WP_003462745.1 or WP_003472247.1 or AC7_RS01800 or WP_003455626.1

26. L-Lactate Dehydrogenase (LDH_L), EC 1.1.1.27
   L-lactate + NAD+ ⇌ H+ + NADH + Pyruvate  (cytosol)
   Genes: (AC7_RS13620 or I6G60_RS00970 [WP_003448546.1]) or (AC7_RS13620 or I6G60_RS00970 [WP_003448546.1])

27. Pyruvate,phosphate dikinase. (PPDK), EC 2.7.9.1
   ATP + phosphate + Pyruvate → AMP + H+ + Phosphoenolpyruvate + Diphosphate  (cytosol)
   Genes: AC7_RS01120 or WP_003470565.1

28. fructose-1-phosphate kinase (FRUK), EC 2.7.1.56
   ATP + D-Fructose 1-phosphate → ADP + D-Fructose 1,6-bisphosphate + H+  (cytosol)
   Genes: ((AC7_RS04625 or WP_003457680.1) and unknown gene) or (AC7_RS11750 or WP_003465923.1)

29. fructose-1-phosphatase (FRUP)
   D-Fructose 1-phosphate + H2O → D-Fructose + phosphate  (cytosol)
   Genes: WP_003472106.1

30. glucose-1-phosphate adenylyltransferase (GLGC), EC 2.7.7.27
   ATP + D-Glucose 1-phosphate + H+ → ADP alpha-D-glucoside(2-) + Diphosphate  (cytosol)
   Genes: (AC7_RS13895 or I6G60_RS01175 [WP_003470092.1]) and AC7_RS13900

31. ATPD-glucose 6-phosphotransferase (HEXb), EC 2.7.1.1
   ATP + beta D-glucose → ADP + beta-D-glucose 6-phosphate + H+  (cytosol)
   Genes: I6G60_RS01080 [WP_003459920.1]

32. pyruvate dehydrogenase (dihydrolipoamide dehydrogenase) (PDHc), EC 1.8.1.4
   dihydrolipoamide + NAD+ → H+ + lipoamide + NADH  (cytosol)
   Genes: AC7_RS03025

33. Phosphoenolpyruvate Carboxykinase (GTP) (PEPCK), EC 4.1.1.32
   GTP + Oxaloacetate → CO2 + GDP + Phosphoenolpyruvate  (cytosol)
   Genes: AC7_RS08010 or WP_003471651.1

34. Phosphofructokinase (PFK_2), EC 2.7.1.11
   ATP + D-Tagatose 6-phosphate → ADP + H+ + D-Tagatose 1,6-biphosphate  (cytosol)
   Genes: ((WP_003457680.1 or AC7_RS04625) and unknown gene) or (WP_003472775.1 or AC7_RS05640 or AC7_RS12140 or WP_004459418.1) or (AC7_RS11725 or WP_003472595.1) or (WP_003465923.1 or AC7_RS11750)

35. phosphoglucose isomerase (PGLUI)
   Kanosamine 6-phosphate ⇌ Aminofructose 6-phosphate  (cytosol)
   Genes: WP_003472025.1

36. D-Glyceraldehyde:NAD+ Oxidoreductase Ec:1.2.1.3 (r0392)
   D-Glyceraldehyde + H2O + NAD+ ⇌ D-glycerate + 2 H+ + NADH  (cytosol)
   Genes: AC7_RS06505 or WP_004459312.1